One subsystem of SRR9222405.asm1 (Gibbons-Lab/2021_microbiome_course_data), a genome-scale metabolic model of an organism or community that the file does not name: 16 reactions and 30 genes.
The model file names no subsystems; reactions are grouped by the subsystem or pathway that their identifiers have in BiGG, VMH, KEGG or MetaCyc, so a group may be only a fragment of its pathway.

1. Oxoglutarate dehydrogenase (dihydrolipoamide S-succinyltransferase), EC 2.3.1.61
   CoA + S Succinyldihydrolipoamide -> Dihydrolipoamide + Succinyl-CoA  (cytosol)
   Genes: k141_473_67

2. Succinyl-CoA synthetase (ADP-forming), EC 6.2.1.5
   ATP + CoA + Succinate <-> ADP + Phosphate + Succinyl-CoA  (cytosol)
   Genes: k141_474_6 or (k141_440_1 and k141_440_2)

3. FRD, EC 1.3.5.1
   FADH2 + Fumarate -> FAD + Succinate  (cytosol)
   Genes: k141_80_35

4. Fumarate reductase
   Fumarate + Menaquinol 8 -> Menaquinone 8 + Succinate  (cytosol)
   Genes: k141_152_126 or k141_199_89 or k141_80_35

5. Fumarate reductase, EC 1.3.99.1
   2-Demethylmenaquinol 8 + Fumarate -> 2-Demethylmenaquinone 8 + Succinate  (cytosol)
   Genes: k141_199_89 or k141_80_35

6. Fumarase, EC 4.2.1.2
   Fumarate + H2O <-> L-Malate  (cytosol)
   Genes: k141_157_21 or k141_279_13 or k141_453_29 or k141_513_14

7. Malate dehydrogenase, EC 1.1.1.299, 1.1.1.37
   L-Malate + NAD+ <-> H+ + NADH + Oxaloacetate  (cytosol)
   Genes: k141_538_11 or k141_626_35

8. Citrate synthase, EC 2.3.3.1, 2.3.3.16, 2.3.3.3
   Acetyl-CoA + H2O + Oxaloacetate -> Citrate + CoA + H+  (cytosol)
   Genes: k141_526_277 or k141_53_5

9. Aconitate hydratase, EC 4.2.1.3
   Citrate <-> Isocitrate  (cytosol)
   Genes: k141_526_275 or k141_53_7 or (k141_193_379 and k141_213_42)

10. Aconitase (half-reaction B, Isocitrate hydro-lyase), EC 4.2.1.3
   Cis-Aconitate + H2O <-> Isocitrate  (cytosol)
   Genes: k141_526_275

11. Isocitrate dehydrogenase (NADP), EC 1.1.1.42
   Isocitrate + NADP+ <-> 2-Oxoglutarate + CO2 + NADPH  (cytosol)
   Genes: k141_526_276 or k141_53_6

12. 2-Oxogluterate dehydrogenase, EC 1.2.1.52, 1.2.4.2, 1.8.1.4, 2.3.1.61
   2-Oxoglutarate + CoA + NAD+ -> CO2 + NADH + Succinyl-CoA  (cytosol)
   Genes: k141_211_1 or k141_211_3 or (k141_199_107 and k141_473_67) or (k141_211_1 and k141_211_3) or (k141_211_1 and k141_435_6) or (k141_211_1 and k141_80_24) or (k141_211_3 and k141_473_67)

13. MNXR84838
   2-Oxoglutarate + CoA + 2 Oxidized ferredoxin -> CO2 + 2 Reduced ferredoxin + H+ + Succinyl-CoA  (cytosol)
   Genes: k141_453_70 and k141_612_9

14. 2 oxoglutarate decarboxylase, EC 4.1.1.71
   2-Oxoglutarate + H+ -> CO2 + Succinic semialdehyde  (cytosol)
   Genes: k141_526_342

15. Aconitase (half-reaction A, Citrate hydro-lyase), EC 4.2.1.3
   Citrate <-> Cis-Aconitate + H2O  (cytosol)
   Genes: k141_526_275

16. Succinate dehydrogenase, EC 1.3.5.1
   FADH2 + Fumarate -> FAD + Succinate  (cytosol)
   Genes: k141_231_2 or k141_80_35

Subsystem: Citric Acid Cycle